# Phenylalanine, tyrosine and tryptophan biosynthesis - Bacteroides fragilis NCTC 9343
KEGG pathway bfs00400
Organism: Bacteroides fragilis NCTC 9343 (Prokaryotes > Bacteria > Bacteroidota > Bacteroides)
Projected from a reference pathway through KEGG orthologs, so not all of it need apply to this organism.
Class: Metabolism > Amino acid metabolism

## Tryptophan biosynthesis, chorismate => tryptophan (module M00023, complete in this genome)
1. Chorismate => Anthranilate. Chorismate + Ammonia <=> Anthranilate + Pyruvate + H2O (R00985, EC 4.1.3.27). Catalysed by anthranilate synthase component I: trpE (BF9343_2590); anthranilate synthase component II: trpG (BF9343_2591). Alternatively: Chorismate + L-Glutamine <=> Anthranilate + Pyruvate + L-Glutamate (R00986, EC 4.1.3.27). Catalysed by anthranilate synthase component I: trpE; anthranilate synthase component II: trpG.
2. Anthranilate <=> N-(5-Phospho-D-ribosyl)anthranilate. N-(5-Phospho-D-ribosyl)anthranilate + Diphosphate <=> Anthranilate + 5-Phospho-alpha-D-ribose 1-diphosphate (R01073, EC 2.4.2.18). Catalysed by anthranilate phosphoribosyltransferase: trpD (BF9343_2592).
3. N-(5-Phospho-D-ribosyl)anthranilate <=> 1-(2-Carboxyphenylamino)-1-deoxy-D-ribulose 5-phosphate (R03509, EC 5.3.1.24). Catalysed by phosphoribosylanthranilate isomerase: trpF (BF9343_2594).
4. 1-(2-Carboxyphenylamino)-1-deoxy-D-ribulose 5-phosphate <=> Indoleglycerol phosphate. 1-(2-Carboxyphenylamino)-1-deoxy-D-ribulose 5-phosphate <=> Indoleglycerol phosphate + CO2 + H2O (R03508, EC 4.1.1.48). Catalysed by indole-3-glycerol phosphate synthase: trpC (BF9343_2593).
5. Indoleglycerol phosphate <=> L-Tryptophan. L-Serine + Indoleglycerol phosphate <=> L-Tryptophan + D-Glyceraldehyde 3-phosphate + H2O (R02722, EC 4.2.1.20). Catalysed by tryptophan synthase alpha chain: trpA (BF9343_2595); tryptophan synthase beta chain: trpB (BF9343_2589); tryptophan synthase beta chain: trpB (BF9343_1133).

## Shikimate pathway, phosphoenolpyruvate + erythrose-4P => chorismate (module M00022, partly present)
1. Phosphoenolpyruvate + D-Erythrose 4-phosphate => 2-Dehydro-3-deoxy-D-arabino-heptonate 7-phosphate. Reaction R01826. No gene is listed for this step.
2. 2-Dehydro-3-deoxy-D-arabino-heptonate 7-phosphate => 3-Dehydroquinate. 2-Dehydro-3-deoxy-D-arabino-heptonate 7-phosphate <=> 3-Dehydroquinate + Orthophosphate (R03083, EC 4.2.3.4). Catalysed by 3-dehydroquinate synthase: aroB (BF9343_0638).
3. 3-Dehydroquinate <=> 3-Dehydroshikimate. 3-Dehydroquinate <=> 3-Dehydroshikimate + H2O (R03084, EC 4.2.1.10). Catalysed by 3-dehydroquinate dehydratase II: aroQ (BF9343_4167).
4. 3-Dehydroshikimate <=> Shikimate. Reaction R02413. No gene is listed for this step.
5. Shikimate => Shikimate 3-phosphate. ATP + Shikimate <=> ADP + Shikimate 3-phosphate (R02412, EC 2.7.1.71). Catalysed by shikimate kinase: BF9343_0190.
6. Shikimate 3-phosphate <=> 5-O-(1-Carboxyvinyl)-3-phosphoshikimate. Phosphoenolpyruvate + Shikimate 3-phosphate <=> Orthophosphate + 5-O-(1-Carboxyvinyl)-3-phosphoshikimate (R03460, EC 2.5.1.19). Catalysed by 3-phosphoshikimate 1-carboxyvinyltransferase: aroA (BF9343_0632).
7. 5-O-(1-Carboxyvinyl)-3-phosphoshikimate => Chorismate. 5-O-(1-Carboxyvinyl)-3-phosphoshikimate <=> Chorismate + Orthophosphate (R01714, EC 4.2.3.5). Catalysed by chorismate synthase: aroC (BF9343_3486).

## Phenylalanine biosynthesis, chorismate => phenylpyruvate => phenylalanine (module M00024, partly present)
1. Chorismate <=> Prephenate (R01715, EC 5.4.99.5). Catalysed by chorismate mutase: BF9343_3616.
2. Prephenate => Phenylpyruvate. Prephenate <=> Phenylpyruvate + H2O + CO2 (R01373, EC 4.2.1.51). Catalysed by prephenate dehydratase: BF9343_3614.
3. Phenylpyruvate <=> L-Phenylalanine. L-Phenylalanine + 2-Oxoglutarate <=> Phenylpyruvate + L-Glutamate (R00694, EC 2.6.1.1, 2.6.1.9). Catalysed by aspartate aminotransferase: aspC1 (BF9343_0521), BF9343_1521, aspC2 (BF9343_3756); histidinol-phosphate aminotransferase: BF9343_2942.

## Further reactions
  3-(4-Hydroxyphenyl)pyruvate <=> L-Tyrosine. L-Tyrosine + 2-Oxoglutarate <=> 3-(4-Hydroxyphenyl)pyruvate + L-Glutamate (R00734, EC 2.6.1.1, 2.6.1.9). Catalysed by aspartate aminotransferase: aspC1, BF9343_1521, aspC2; histidinol-phosphate aminotransferase: BF9343_2942.
  L-Arogenate => L-Phenylalanine. L-Arogenate <=> L-Phenylalanine + H2O + CO2 (R00691, EC 4.2.1.51). Catalysed by prephenate dehydratase: BF9343_3614.
  Indoleglycerol phosphate <=> Indole. Indoleglycerol phosphate <=> Indole + D-Glyceraldehyde 3-phosphate (R02340, EC 4.2.1.20). Catalysed by tryptophan synthase alpha chain: trpA; tryptophan synthase beta chain: trpB; tryptophan synthase beta chain: trpB.
  Indole => L-Tryptophan. L-Serine + Indole <=> L-Tryptophan + H2O (R00674, EC 4.2.1.20). Catalysed by tryptophan synthase alpha chain: trpA; tryptophan synthase beta chain: trpB; tryptophan synthase beta chain: trpB.

## Modules complete in this genome
  Tryptophan biosynthesis, chorismate => tryptophan (M00023)
